Urea cycle in Corynebacterium pseudodiphtheriticum DSM 44287
Subsystem of AGORA2 Corynebacterium pseudodiphtheriticum DSM 44287, a genome-scale metabolic model of Corynebacterium pseudodiphtheriticum DSM 44287, version 2.01. It holds 6 reactions and 4 genes.

1. N-acetylglutamate synthase (ACGS), EC 2.3.1.1
   Acetyl-CoA + L-glutamate → N-acetyl-L-glutamate(2-) + CoA + H+  (cytosol)
   Genes: O146_RS0104900

2. N-acetyl-g-glutamyl-phosphate reductase (AGPR), EC 1.2.1.38
   2-acetamido-5-oxopentanoate + NADP+ + phosphate ⇌ N-acetyl-L-gamma-glutamyl phosphate(3-) + H+ + NADPH  (cytosol)
   Genes: O146_RS0104895

3. L-Glutamate 5-Semialdehyde Dehydratase (Spontaneous) (G5SADs)
   L-Glutamate 5-semialdehyde → 1-Pyrroline-5-carboxylate + H2O + H+  (cytosol)

4. ornithine carbamoyltransferase (OCBT), EC 2.1.3.3
   Carbamoyl phosphate + Ornithine ⇌ L-citrulline + H+ + phosphate  (cytosol)
   Genes: O146_RS0104915

5. Ornithine Decarboxylase (ORNDC), EC 4.1.1.17
   H+ + Ornithine → CO2 + Putrescine  (cytosol)

6. Spermidine Synthase (SPMS), EC 2.5.1.16
   S-Adenosylmethioninamine + Putrescine → 5-Methylthioadenosine + H+ + Spermidine  (cytosol)
   Genes: O146_RS0104275